One subsystem of bin.5.orig (franciscozorrilla/metaGEM), a genome-scale metabolic model of an organism or community that the file does not name: 11 reactions and 7 genes.
The model file names no subsystems; reactions are grouped by the subsystem or pathway that their identifiers have in BiGG, VMH, KEGG or MetaCyc, so a group may be only a fragment of its pathway.

1. ATP synthase (four protons for one ATP) (periplasm), EC 3.6.3.14
   ADP [cytosol] + Phosphate [cytosol] + 4 H+ [periplasm] → ATP [cytosol] + 3 H+ [cytosol] + H2O [cytosol]
   Genes: NODE_571_length_4946_cov_2_584134 or NODE_6062_length_1154_cov_2_366697

2. Calcium transport via ABC system, EC 3.6.3.8
   ATP [cytosol] + H2O [cytosol] + Calcium [extracellular space] → ADP [cytosol] + Calcium [cytosol] + H+ [cytosol] + Phosphate [cytosol]
   Genes: NODE_2067_length_2229_cov_2_313247

3. Cytochrome oxidase bd (plastocianine-8  2 protons) (periplasm)
   0.5 O2 + Plastoquinol → H2O + Plastoquinone  (periplasm)

4. Cytochrome oxidase bo3 (ubiquinol-8: 4 protons) (periplasm)
   4 H+ [cytosol] + 0.5 O2 [cytosol] + Ubiquinol-8 [cytosol] → H2O [cytosol] + Ubiquinone-8 [cytosol] + 4 H+ [periplasm]

5. Succinate dehyrdogenase
   FADH2 + Ubiquinone-8 → FAD + Ubiquinol-8  (cytosol)
   Genes: NODE_3524_length_1604_cov_2_924467

6. Thioredoxin reductase (NADPH), EC 1.8.1.9
   H+ + NADPH + Oxidized thioredoxin → NADP+ + Reduced thioredoxin  (cytosol)

7. Fumarate reductase
   Fumarate + Ubiquinol-8 → Ubiquinone-8 + Succinate  (cytosol)
   Genes: NODE_3859_length_1520_cov_2_301706

8. Succinate dehydrogenase (irreversible)
   Ubiquinone-8 + Succinate → Fumarate + Ubiquinol-8  (cytosol)
   Genes: NODE_3524_length_1604_cov_2_924467

9. NADH dehydrogenase (menaquinone-8 & 3 protons) (periplasm), EC 1.6.5.3
   4 H+ [cytosol] + Menaquinone 8 [cytosol] + NADH [cytosol] → Menaquinol 8 [cytosol] + NAD+ [cytosol] + 3 H+ [periplasm]
   Genes: NODE_4893_length_1313_cov_2_059618

10. Tetrathionate Dehydrogenase menaquinone 8  periplasm
   Menaquinol 8 [cytosol] + Tetrathionate [periplasm] → Menaquinone 8 [cytosol] + 2 H+ [periplasm] + 2 Thiosulfate [periplasm]

11. NADPH Quinone Reductase (Menaquinone-8)
   H+ + Menaquinone 8 + NADPH → Menaquinol 8 + NADP+  (cytosol)
   Genes: NODE_4186_length_1445_cov_2_811511

Subsystem: Oxidative Phosphorylation